One subsystem of SRR9220596.asm1 (Gibbons-Lab/2021_microbiome_course_data), a genome-scale metabolic model of an organism or community that the file does not name: 3 reactions and 11 genes.
The model file names no subsystems; reactions are grouped by the subsystem or pathway that their identifiers have in BiGG, VMH, KEGG or MetaCyc, so a group may be only a fragment of its pathway.

1. HYDA1
   Hydrogen [extracellular space] + 2 H+ [cytosol] + Menaquinone 6 [cytosol] -> 2 H+ [extracellular space] + Menaquinol 6 [cytosol]
   Genes: k141_232_50 and k141_232_52 and k141_232_53
   MetaNetX MNXR100758

2. NADPHQR
   H+ + Menaquinone 6 + NADPH -> Menaquinol 6 + NADP+  (cytosol)
   Genes: k141_172_32
   MetaNetX MNXR101890

3. NDH 1
   3 H+ [cytosol] + Menaquinone 6 [cytosol] + NADPH [cytosol] -> 2 H+ [extracellular space] + Menaquinol 6 [cytosol] + NADP+ [cytosol]
   Genes: k141_90_482 and k141_90_483 and k141_90_484 and k141_90_488 and k141_90_492 and k141_90_493 and k141_90_494
   MetaNetX MNXR101927

Genes: k141_232_50, k141_232_52, k141_232_53, k141_172_32, k141_90_482, k141_90_483, k141_90_484, k141_90_488, k141_90_492, k141_90_493, k141_90_494

Subsystem: Respiratory chain